Metabolic pathways - Campylobacter jejuni subsp. jejuni NCTC 11168-BN148 (part 5 of 5)
KEGG pathway cjb01100
Organism: Campylobacter jejuni subsp. jejuni NCTC 11168-BN148 (Prokaryotes > Bacteria > Campylobacterota > Campylobacter)
Projected from a reference pathway through KEGG orthologs, so not all of it need apply to this organism.

Further reactions
  D-Fructose 1-phosphate <=> Glycerone phosphate. D-Fructose 1-phosphate <=> Glycerone phosphate + D-Glyceraldehyde (R02568, EC 4.1.2.13). Catalysed by fructose-bisphosphate aldolase, class II: fba.
  CTP <=> CMP. CTP + H2O <=> CMP + Diphosphate (R00515, EC 3.6.1.-). Catalysed by nucleoside triphosphate pyrophosphatase: maf (BN148_0507).
  CMP <=> Cytidine. CMP + H2O <=> Cytidine + Orthophosphate (R00511, EC 3.1.3.5). Catalysed by 5'/3'-nucleotidase: surE.
  dCTP <=> dUTP. dCTP + H2O <=> dUTP + Ammonia (R02325, EC 3.5.4.13). Catalysed by dCTP deaminase: dcd (BN148_1292).
  dUDP <=> dUMP. ATP + dUMP <=> ADP + dUDP (R02098, EC 2.7.4.9). Catalysed by dTMP kinase: tmk.
  L-Serine <=> Dehydroalanine. L-Serine <=> Dehydroalanine + H2O (R00590, EC 4.3.1.17). Catalysed by L-serine dehydratase: sdaA.
  L-Serine <=> 5,10-Methylenetetrahydromethanopterin. L-Serine + 5,6,7,8-Tetrahydromethanopterin <=> 5,10-Methylenetetrahydromethanopterin + Glycine + H2O (R09099, EC 2.1.2.1). Catalysed by glycine hydroxymethyltransferase: glyA.
  Uroporphyrinogen I <=> Coproporphyrinogen I. Uroporphyrinogen I <=> Coproporphyrinogen I + 4 CO2 (R04972, EC 4.1.1.37). Catalysed by uroporphyrinogen decarboxylase: hemE.
  Hydroxyproline <=> L-1-Pyrroline-3-hydroxy-5-carboxylate. Hydroxyproline + NAD+ <=> L-1-Pyrroline-3-hydroxy-5-carboxylate + NADH + H+ (R03291, EC 1.5.1.2). Catalysed by pyrroline-5-carboxylate reductase: proC.
  Hydroxyproline <=> L-1-Pyrroline-3-hydroxy-5-carboxylate. Hydroxyproline + NADP+ <=> L-1-Pyrroline-3-hydroxy-5-carboxylate + NADPH + H+ (R03293, EC 1.5.1.2). Catalysed by pyrroline-5-carboxylate reductase: proC.
  alpha-D-Ribose 1-phosphate <=> D-Ribose 5-phosphate (R01057, EC 5.4.2.2). Catalysed by phosphomannomutase / phosphoglucomutase: BN148_1407c.
  UMP <=> UTP. UTP + H2O <=> UMP + Diphosphate (R00662, EC 3.6.1.-). Catalysed by nucleoside triphosphate pyrophosphatase: maf.
  UMP <=> Uridine. UMP + H2O <=> Uridine + Orthophosphate (R00963, EC 3.1.3.5). Catalysed by 5'/3'-nucleotidase: surE.
  UMP <=> Uracil. UMP + Diphosphate <=> Uracil + 5-Phospho-alpha-D-ribose 1-diphosphate (R00966, EC 2.4.2.9). Catalysed by uracil phosphoribosyltransferase: upp (BN148_1286c).
  Thiamin diphosphate <=> Thiamin triphosphate. Thiamin diphosphate + ADP <=> Thiamin triphosphate + AMP (R11319, EC 2.7.4.3). Catalysed by adenylate kinase: adk.
  Inositol 1-phosphate <=> myo-Inositol. Inositol 1-phosphate + H2O <=> myo-Inositol + Orthophosphate (R01185, EC 3.1.3.25). Catalysed by myo-inositol-1(or 4)-monophosphatase: BN148_0128c.
  2-Polyprenyl-6-methoxy-1,4-benzoquinone <=> 2-Polyprenyl-3-methyl-6-methoxy-1,4-benzoquinone. 2-Polyprenyl-6-methoxy-1,4-benzoquinone + S-Adenosyl-L-methionine <=> 2-Polyprenyl-3-methyl-6-methoxy-1,4-benzoquinone + S-Adenosyl-L-homocysteine (R08774). Catalysed by demethylmenaquinone methyltransferase / 2-methoxy-6-polyprenyl-1,4-benzoquinol methylase: ubiE.
  Links Ubiquinol and Ubiquinone. 2 Ubiquinol + Oxygen + 4 H+ <=> 2 Ubiquinone + 2 H2O + 4 H+ (R11325, EC 7.1.1.7). Catalysed by cytochrome bd ubiquinol oxidase subunit I: cydA (BN148_0081); cytochrome bd ubiquinol oxidase subunit II: cydB (BN148_0082).
  Carboxynorspermidine <=> Norspermidine. Carboxynorspermidine <=> Norspermidine + CO2 (R09082, EC 4.1.1.96). Catalysed by carboxynorspermidine decarboxylase: BN148_1515c.
  meso-2,6-Diaminoheptanedioate <=> UDP-N-acetylmuramoyl-L-alanyl-gamma-D-glutamyl-meso-2,6-diaminopimelate. ATP + UDP-N-acetylmuramoyl-L-alanyl-D-glutamate + meso-2,6-Diaminoheptanedioate <=> ADP + Orthophosphate + UDP-N-acetylmuramoyl-L-alanyl-gamma-D-glutamyl-meso-2,6-diaminopimelate (R02788, EC 6.3.2.13). Catalysed by UDP-N-acetylmuramoyl-L-alanyl-D-glutamate--2,6-diaminopimelate ligase: murE (BN148_1641).
  UDP-N-acetylmuramoyl-L-alanyl-gamma-D-glutamyl-meso-2,6-diaminopimelate <=> UDP-N-acetylmuramoyl-L-alanyl-D-glutamyl-6-carboxy-L-lysyl-D-alanyl-D-alanine. ATP + UDP-N-acetylmuramoyl-L-alanyl-gamma-D-glutamyl-meso-2,6-diaminopimelate + D-Alanyl-D-alanine <=> ADP + Orthophosphate + UDP-N-acetylmuramoyl-L-alanyl-D-glutamyl-6-carboxy-L-lysyl-D-alanyl-D-alanine (R04617, EC 6.3.2.10). Catalysed by UDP-N-acetylmuramoyl-tripeptide--D-alanyl-D-alanine ligase: murF (BN148_0795c).
  UDP-N-acetylmuramoyl-L-alanyl-D-glutamyl-6-carboxy-L-lysyl-D-alanyl-D-alanine <=> Undecaprenyl-diphospho-N-acetylmuramoyl-L-alanyl-D-glutamyl-meso-2,6-diaminopimeloyl-D-alanyl-D-alanine. UDP-N-acetylmuramoyl-L-alanyl-D-glutamyl-6-carboxy-L-lysyl-D-alanyl-D-alanine + di-trans,poly-cis-Undecaprenyl phosphate <=> UMP + Undecaprenyl-diphospho-N-acetylmuramoyl-L-alanyl-D-glutamyl-meso-2,6-diaminopimeloyl-D-alanyl-D-alanine (R05630, EC 2.7.8.13). Catalysed by phospho-N-acetylmuramoyl-pentapeptide-transferase: mraY (BN148_0433c).
  Undecaprenyl-diphospho-N-acetylmuramoyl-L-alanyl-D-glutamyl-meso-2,6-diaminopimeloyl-D-alanyl-D-alanine <=> Undecaprenyl-diphospho-N-acetylmuramoyl-(N-acetylglucosamine)-L-alanyl-D-glutamyl-meso-2,6-diaminopimeloyl-D-alanyl-D-alanine. Undecaprenyl-diphospho-N-acetylmuramoyl-L-alanyl-D-glutamyl-meso-2,6-diaminopimeloyl-D-alanyl-D-alanine + UDP-N-acetyl-alpha-D-glucosamine <=> Undecaprenyl-diphospho-N-acetylmuramoyl-(N-acetylglucosamine)-L-alanyl-D-glutamyl-meso-2,6-diaminopimeloyl-D-alanyl-D-alanine + UDP (R05032, EC 2.4.1.227). Catalysed by UDP-N-acetylglucosamine--N-acetylmuramyl-(pentapeptide) pyrophosphoryl-undecaprenol N-acetylglucosamine transferase: murG (BN148_1039).
  3-Indoleacetonitrile <=> Indole-3-acetate. 3-Indoleacetonitrile + 2 H2O <=> Indole-3-acetate + Ammonia (R03093, EC 3.5.5.1). Catalysed by nitrilase: BN148_1056c.
  3-Hydroxyanthranilate <=> Cinnavalininate. 2 3-Hydroxyanthranilate + 4 Oxygen <=> Cinnavalininate + 2 Superoxide + 2 Hydrogen peroxide + 2 H+ (R02670, EC 1.11.1.6). Catalysed by catalase: katA (BN148_1385).
  Nicotinate D-ribonucleotide <=> Nicotinate. Nicotinate D-ribonucleotide + Diphosphate + ADP + Orthophosphate <=> Nicotinate + 5-Phospho-alpha-D-ribose 1-diphosphate + ATP + H2O + H+ (R01724, EC 6.3.4.21). Catalysed by nicotinate phosphoribosyltransferase: BN148_0230c.
  Nicotinate D-ribonucleotide <=> Nicotinate D-ribonucleoside. Nicotinate D-ribonucleotide + H2O <=> Nicotinate D-ribonucleoside + Orthophosphate (R03346, EC 3.1.3.5). Catalysed by 5'/3'-nucleotidase: surE.
  NAD+ <=> NADP+. ATP + NAD+ <=> ADP + NADP+ (R00104, EC 2.7.1.23). Catalysed by NAD+ kinase: pnk (BN148_0641).
  NAD+ <=> Nicotinamide. NAD+ + Histone N6-acetyl-L-lysine + H2O <=> Nicotinamide + Histone-L-lysine + O-Acetyl-ADP-ribose + H+ (R10633, EC 2.3.1.286). Catalysed by NAD-dependent protein deacetylase/lipoamidase: npdA (BN148_1050c).
  NAD+ <=> Nicotinamide. NAD+ + Protein N6-acetyl-L-lysine + H2O <=> Nicotinamide + Protein lysine + O-Acetyl-ADP-ribose + H+ (R10634, EC 2.3.1.286). Catalysed by NAD-dependent protein deacetylase/lipoamidase: npdA.
  dGDP <=> dGTP. dGTP + Pyruvate <=> dGDP + Phosphoenolpyruvate (R01858, EC 2.7.1.40). Catalysed by pyruvate kinase: pyk.
  dGDP <=> dGMP. ATP + dGMP <=> ADP + dGDP (R02090, EC 2.7.4.8). Catalysed by guanylate kinase: gmk.
  L-Alanine <=> D-Alanine (R00401, EC 5.1.1.1). Catalysed by alanine racemase: alr (BN148_0905c).
  Formate <=> CO2. Formate + NAD+ <=> H+ + CO2 + NADH (R00519, EC 1.17.1.9). Catalysed by formate dehydrogenase iron-sulfur subunit: fdhB (BN148_1510c); formate dehydrogenase subunit gamma: fdhC (BN148_1509c).
  Indole <=> L-Tryptophan. L-Serine + Indole <=> L-Tryptophan + H2O (R00674, EC 4.2.1.20). Catalysed by tryptophan synthase alpha chain: trpA; tryptophan synthase beta chain: trpB.
  O-Phospho-L-serine <=> L-Cysteine. O-Phospho-L-serine + Hydrogen sulfide <=> L-Cysteine + Orthophosphate (R07274, EC 2.5.1.47). Catalysed by cysteine synthase: cysM.
  Thiamine <=> 5-(2-Hydroxyethyl)-4-methylthiazole + 4-Amino-5-hydroxymethyl-2-methylpyrimidine. Thiamine + H2O <=> 4-Amino-5-hydroxymethyl-2-methylpyrimidine + 5-(2-Hydroxyethyl)-4-methylthiazole + H+ (R02133, EC 3.5.99.2). Catalysed by thiaminase (transcriptional activator TenA): BN148_0440c.
  4-Amino-5-aminomethyl-2-methylpyrimidine <=> 4-Amino-5-hydroxymethyl-2-methylpyrimidine. 4-Amino-5-aminomethyl-2-methylpyrimidine + H2O <=> 4-Amino-5-hydroxymethyl-2-methylpyrimidine + Ammonia (R09993, EC 3.5.99.2). Catalysed by thiaminase (transcriptional activator TenA): BN148_0440c.
  dTTP <=> dTMP. dTTP + H2O <=> dTMP + Diphosphate (R11323, EC 3.6.1.-). Catalysed by nucleoside triphosphate pyrophosphatase: maf.
  Thymidine <=> dTMP. dTMP + H2O <=> Thymidine + Orthophosphate (R01569, EC 3.1.3.5). Catalysed by 5'/3'-nucleotidase: surE.
  7,8-Diaminononanoate <=> 8-Amino-7-(carboxyamino)nonanoate. 7,8-Diaminononanoate + CO2 <=> 8-Amino-7-(carboxyamino)nonanoate (R12933, EC 6.3.3.3). Catalysed by dethiobiotin synthetase: bioD.
  Biotin <=> Biotinyl-5'-AMP. ATP + Biotin <=> Diphosphate + Biotinyl-5'-AMP (R01074, EC 6.3.4.15). Catalysed by BirA family transcriptional regulator, biotin operon repressor / biotin---[acetyl-CoA-carboxylase] ligase: birA (BN148_0099).
  Biotinyl-5'-AMP <=> Holo-[carboxylase]. Biotinyl-5'-AMP + Apo-[carboxylase] <=> AMP + Holo-[carboxylase] (R05145, EC 6.3.4.15). Catalysed by BirA family transcriptional regulator, biotin operon repressor / biotin---[acetyl-CoA-carboxylase] ligase: birA.
  HCO3- <=> CO2. HCO3- + H+ <=> CO2 + H2O (R10092, EC 4.2.1.1). Catalysed by carbonic anhydrase: cynT (BN148_0237).
  Reduced FMN <=> Prenylated FMNH2. Dimethylallyl phosphate + Reduced FMN <=> Prenylated FMNH2 + Orthophosphate (R11225, EC 2.5.1.129). Catalysed by flavin prenyltransferase: BN148_0768c.
  Trimethylamine <=> Trimethylamine N-oxide. Trimethylamine + 2 Ferricytochrome c + H2O <=> Trimethylamine N-oxide + 2 Ferrocytochrome c + 2 H+ (R02560, EC 1.7.2.3). Catalysed by trimethylamine-N-oxide reductase (cytochrome c): BN148_0264c.
  Molybdoenzyme molybdenum cofactor <=> Guanylyl molybdenum cofactor. Molybdoenzyme molybdenum cofactor + GTP <=> Guanylyl molybdenum cofactor + Diphosphate (R11581, EC 2.7.7.77). Catalysed by molybdenum cofactor guanylyltransferase: mobA (BN148_1350).
  5-Oxoproline <=> L-Glutamate. ATP + 5-Oxoproline + 2 H2O <=> ADP + Orthophosphate + L-Glutamate (R00251, EC 3.5.2.9). Catalysed by 5-oxoprolinase (ATP-hydrolysing) subunit A: BN148_1541.
  Propanoate <=> Propanoyl-CoA. ATP + Propanoate + CoA <=> AMP + Diphosphate + Propanoyl-CoA (R00925, EC 6.2.1.1). Catalysed by acetyl-CoA synthetase: acs.
  Propanoate <=> Propanoyl phosphate. ATP + Propanoate <=> ADP + Propanoyl phosphate (R01353, EC 2.7.2.1). Catalysed by acetate kinase: ackA.
  myo-Inositol 4-phosphate <=> myo-Inositol. myo-Inositol 4-phosphate + H2O <=> myo-Inositol + Orthophosphate (R01186, EC 3.1.3.25). Catalysed by myo-inositol-1(or 4)-monophosphatase: BN148_0128c.
  Agmatine <=> N-Carbamoylputrescine. Agmatine + H2O <=> N-Carbamoylputrescine + Ammonia (R01416, EC 3.5.3.12). Catalysed by agmatine deiminase: BN148_0949c.
  N-Carbamoylputrescine <=> Putrescine. N-Carbamoylputrescine + H2O <=> Putrescine + CO2 + Ammonia (R01152, EC 3.5.1.53). Catalysed by N-carbamoylputrescine amidase: BN148_0947c.
  Carboxyspermidine <=> Spermidine. Carboxyspermidine <=> Spermidine + CO2 (R09081, EC 4.1.1.96). Catalysed by carboxynorspermidine decarboxylase: BN148_1515c.
  Agmatine <=> N1-[(S)-3-amino-3-carboxypropyl]agmatine. N1-[(S)-3-amino-3-carboxypropyl]agmatine + NADP+ + H2O <=> Agmatine + L-Aspartate 4-semialdehyde + NADPH + H+ (R13291, EC 1.5.1.55). Catalysed by carboxyaminopropylagmatine dehydrogenase: BN148_0172c.
  L-Glutamate 5-semialdehyde <=> L-Glutamate. L-Glutamate 5-semialdehyde + NAD+ + H2O <=> L-Glutamate + NADH + H+ (R00245, EC 1.2.1.88). Catalysed by RHH-type transcriptional regulator, proline utilization regulon repressor / proline dehydrogenase / delta 1-pyrroline-5-carboxylate dehydrogenase: putA.
  3'-Phosphoadenylyl sulfate <=> Adenylyl sulfate. 3'-Phosphoadenylyl sulfate + H2O <=> Adenylyl sulfate + Orthophosphate (R00508, EC 3.1.3.7). Catalysed by 3'(2'), 5'-bisphosphate nucleotidase: cysQ (BN148_1681c).
  UDP-L-arabinose <=> UDP-L-arabinofuranose (R09009, EC 5.4.99.9). Catalysed by UDP-galactopyranose mutase: glf.
  sn-Glycerol 3-phosphate <=> Glycerone phosphate. sn-Glycerol 3-phosphate + NAD+ <=> Glycerone phosphate + NADH + H+ (R00842, EC 1.1.1.94). Catalysed by glycerol-3-phosphate dehydrogenase (NAD(P)+): gpsA (BN148_1196c).
  sn-Glycerol 3-phosphate <=> Glycerone phosphate. sn-Glycerol 3-phosphate + NADP+ <=> Glycerone phosphate + NADPH + H+ (R00844, EC 1.1.1.94). Catalysed by glycerol-3-phosphate dehydrogenase (NAD(P)+): gpsA.
  sn-Glycerol 3-phosphate <=> 1-Acyl-sn-glycerol 3-phosphate. Acyl phosphate + sn-Glycerol 3-phosphate <=> 1-Acyl-sn-glycerol 3-phosphate + Orthophosphate (R12241, EC 2.3.1.275). Catalysed by acyl phosphate:glycerol-3-phosphate acyltransferase: BN148_0357c.
  1-Organyl-2-lyso-sn-glycero-3-phosphocholine <=> 1-Radyl-2-acyl-sn-glycero-3-phosphocholine. 1-Radyl-2-acyl-sn-glycero-3-phosphocholine + H2O <=> 1-Organyl-2-lyso-sn-glycero-3-phosphocholine + Carboxylate (R07387, EC 3.1.1.4). Catalysed by phospholipase A1/A2: pldA.
  1,2-Diacyl-sn-glycerol <=> Phosphatidate. ATP + 1,2-Diacyl-sn-glycerol <=> ADP + Phosphatidate (R02240, EC 2.7.1.107). Catalysed by diacylglycerol kinase (ATP): dgkA (BN148_0257).
  1-Aminocyclopropane-1-carboxylate <=> 2-Oxobutanoate. 1-Aminocyclopropane-1-carboxylate + H2O <=> 2-Oxobutanoate + Ammonia (R00997, EC 3.5.99.7). Catalysed by 1-aminocyclopropane-1-carboxylate deaminase: BN148_0600.
  CDP-diacylglycerol <=> Phosphatidylglycerophosphate. CDP-diacylglycerol + sn-Glycerol 3-phosphate <=> CMP + Phosphatidylglycerophosphate (R01801, EC 2.7.8.5). Catalysed by CDP-diacylglycerol---glycerol-3-phosphate 3-phosphatidyltransferase: pgsA (BN148_1067).
  Phosphatidylglycerophosphate <=> Phosphatidylglycerol. Phosphatidylglycerophosphate + H2O <=> Phosphatidylglycerol + Orthophosphate (R02029, EC 3.1.3.27). Catalysed by phosphatidylglycerophosphatase A: pgpA (BN148_1610).
  D-Glucose 6-phosphate <=> D-Fructose 6-phosphate (R00771, EC 5.3.1.9). Catalysed by glucose-6-phosphate isomerase: pgi.
  Cys-Gly <=> Glycine + L-Cysteine. Cys-Gly + H2O <=> L-Cysteine + Glycine (R00899, EC 3.4.11.1, 3.4.13.-). Catalysed by leucyl aminopeptidase: pepA (BN148_0929); dipeptidase D: BN148_0980.
  R-S-Cysteinylglycine <=> S-Substituted L-cysteine. R-S-Cysteinylglycine + H2O <=> S-Substituted L-cysteine + Glycine (R04951, EC 3.4.11.1, 3.4.13.-). Catalysed by leucyl aminopeptidase: pepA; dipeptidase D: BN148_0980.
  Nitroalkane <=> Nitrite. Ethylnitronate + Oxygen + Reduced FMN <=> Acetaldehyde + Nitrite + FMN + H2O (R00025, EC 1.13.12.16). Catalysed by nitronate monooxygenase: BN148_1270c.
  L-Asparagine <=> L-Aspartate. L-Asparagine + H2O <=> L-Aspartate + Ammonia (R00485, EC 3.5.1.1). Catalysed by L-asparaginase: ansA (BN148_0029).
  Nitrile <=> Ammonia. Nitrile + 2 H2O <=> Carboxylate + Ammonia (R00540, EC 3.5.5.1). Catalysed by nitrilase: BN148_1056c.
  ITP <=> IMP. ITP + H2O <=> IMP + Diphosphate (R00720, EC 3.6.1.66). Catalysed by XTP/dITP diphosphohydrolase: BN148_1374c.
  ITP <=> IDP. ATP + IDP <=> ADP + ITP (R00722, EC 2.7.4.6). Catalysed by nucleoside-diphosphate kinase: ndk.
  Ethanol <=> Acetaldehyde. Ethanol + NADP+ <=> Acetaldehyde + NADPH + H+ (R00746, EC 1.1.1.2). Catalysed by alcohol dehydrogenase (NADP+): BN148_1548c.
  O-Acetyl-L-homoserine <=> L-Homocysteine. O-Acetyl-L-homoserine + Hydrogen sulfide <=> L-Homocysteine + Acetate (R01287, EC 2.5.1.49). Catalysed by O-acetylhomoserine (thiol)-lyase: metB.
  Acyl-[acyl-carrier protein] <=> trans-2,3-Dehydroacyl-[acyl-carrier protein]. Acyl-[acyl-carrier protein] + NADP+ <=> trans-2,3-Dehydroacyl-[acyl-carrier protein] + NADPH + H+ (R01404, EC 1.3.1.10). Catalysed by enoyl-[acyl-carrier protein] reductase I: fabI.
  Deoxycytidine <=> dCMP. dCMP + H2O <=> Deoxycytidine + Orthophosphate (R01664, EC 3.1.3.5). Catalysed by 5'/3'-nucleotidase: surE.
  (R)-S-Lactoylglutathione <=> (R)-Lactate. (R)-S-Lactoylglutathione + H2O <=> Glutathione + (R)-Lactate (R01736, EC 3.1.2.6). Catalysed by hydroxyacylglutathione hydrolase: BN148_0809c.
  2-Keto-D-gluconic acid <=> D-Gluconic acid. D-Gluconic acid + FAD <=> 2-Keto-D-gluconic acid + FADH2 (R01741, EC 1.1.99.3). Catalysed by gluconate 2-dehydrogenase alpha chain: BN148_0415; gluconate 2-dehydrogenase gamma chain: BN148_0414.
  O-Acetyl-L-homoserine <=> L-Homoserine. Acetyl-CoA + L-Homoserine <=> CoA + O-Acetyl-L-homoserine (R01776, EC 2.3.1.31). Catalysed by homoserine O-succinyltransferase/O-acetyltransferase: metA.
  O-Acetyl-L-homoserine <=> L-Homocysteine. O-Acetyl-L-homoserine + Thiosulfate + Thioredoxin + H+ <=> L-Homocysteine + Sulfite + Thioredoxin disulfide + Acetate (R02026). Catalysed by O-acetylhomoserine (thiol)-lyase: metB.
  (S)-Lactaldehyde <=> (S)-Lactate. (S)-Lactaldehyde + NAD+ + H2O <=> (S)-Lactate + NADH + H+ (R01446, EC 1.2.1.22). Catalysed by lactaldehyde dehydrogenase / glycolaldehyde dehydrogenase: ald'.
  Arachidonate <=> Phosphatidylcholine. Phosphatidylcholine + H2O <=> 1-Acyl-sn-glycero-3-phosphocholine + Arachidonate (R01317, EC 3.1.1.4). Catalysed by phospholipase A1/A2: pldA.
  Nicotinamide-beta-riboside <=> Nicotinamide D-ribonucleotide. Nicotinamide D-ribonucleotide + H2O <=> Nicotinamide-beta-riboside + Orthophosphate (R02323, EC 3.1.3.5). Catalysed by 5'/3'-nucleotidase: surE.
  Nicotinamide D-ribonucleotide <=> NAD+. ATP + Nicotinamide D-ribonucleotide <=> Diphosphate + NAD+ (R00137, EC 2.7.7.18). Catalysed by nicotinate-nucleotide adenylyltransferase: nadD.
  Nicotinamide D-ribonucleotide <=> Nicotinate D-ribonucleotide. Nicotinamide D-ribonucleotide + H2O <=> Nicotinate D-ribonucleotide + Ammonia (R02322, EC 3.5.1.42). Catalysed by nicotinamide-nucleotide amidase: BN148_1062.
  Deoxyuridine <=> dUMP. dUMP + H2O <=> Deoxyuridine + Orthophosphate (R02102, EC 3.1.3.5). Catalysed by 5'/3'-nucleotidase: surE.
  beta-D-Fructose 6-phosphate <=> alpha-D-Glucose 6-phosphate. alpha-D-Glucose 6-phosphate <=> beta-D-Fructose 6-phosphate (R02740, EC 5.3.1.9). Catalysed by glucose-6-phosphate isomerase: pgi.
  3-Oxoacyl-[acyl-carrier protein] <=> (3R)-3-Hydroxyacyl-[acyl-carrier protein]. (3R)-3-Hydroxyacyl-[acyl-carrier protein] + NADP+ <=> 3-Oxoacyl-[acyl-carrier protein] + NADPH + H+ (R02767, EC 1.1.1.100). Catalysed by 3-oxoacyl-[acyl-carrier protein] reductase: fabG.
  (3R)-3-Hydroxyacyl-[acyl-carrier protein] <=> trans-2,3-Dehydroacyl-[acyl-carrier protein]. (3R)-3-Hydroxyacyl-[acyl-carrier protein] <=> trans-2,3-Dehydroacyl-[acyl-carrier protein] + H2O (R10208, EC 4.2.1.59). Catalysed by 3-hydroxyacyl-[acyl-carrier-protein] dehydratase: fabZ.
  UDP-N-acetylmuramoyl-L-alanine <=> UDP-N-acetylmuramoyl-L-alanyl-D-glutamate. ATP + UDP-N-acetylmuramoyl-L-alanine + D-Glutamate <=> ADP + Orthophosphate + UDP-N-acetylmuramoyl-L-alanyl-D-glutamate (R02783, EC 6.3.2.9). Catalysed by UDP-N-acetylmuramoylalanine--D-glutamate ligase: murD (BN148_0432c).
  UDP-N-acetylmuramoyl-L-alanyl-gamma-D-glutamyl-L-lysine <=> UDPMurNAc(oyl-L-Ala-D-gamma-Glu-L-Lys-D-Ala-D-Ala). ATP + UDP-N-acetylmuramoyl-L-alanyl-gamma-D-glutamyl-L-lysine + D-Alanyl-D-alanine <=> ADP + Orthophosphate + UDPMurNAc(oyl-L-Ala-D-gamma-Glu-L-Lys-D-Ala-D-Ala) (R04573, EC 6.3.2.10). Catalysed by UDP-N-acetylmuramoyl-tripeptide--D-alanyl-D-alanine ligase: murF.
  UDPMurNAc(oyl-L-Ala-D-gamma-Glu-L-Lys-D-Ala-D-Ala) <=> MurAc(oyl-L-Ala-D-gamma-Glu-L-Lys-D-Ala-D-Ala)-diphospho-undecaprenol. UDPMurNAc(oyl-L-Ala-D-gamma-Glu-L-Lys-D-Ala-D-Ala) + di-trans,poly-cis-Undecaprenyl phosphate <=> UMP + MurAc(oyl-L-Ala-D-gamma-Glu-L-Lys-D-Ala-D-Ala)-diphospho-undecaprenol (R05629, EC 2.7.8.13). Catalysed by phospho-N-acetylmuramoyl-pentapeptide-transferase: mraY.
  MurAc(oyl-L-Ala-D-gamma-Glu-L-Lys-D-Ala-D-Ala)-diphospho-undecaprenol <=> Undecaprenyl-diphospho-N-acetylmuramoyl-(N-acetylglucosamine)-L-alanyl-gamma-D-glutamyl-L-lysyl-D-alanyl-D-alanine. MurAc(oyl-L-Ala-D-gamma-Glu-L-Lys-D-Ala-D-Ala)-diphospho-undecaprenol + UDP-N-acetyl-alpha-D-glucosamine <=> Undecaprenyl-diphospho-N-acetylmuramoyl-(N-acetylglucosamine)-L-alanyl-gamma-D-glutamyl-L-lysyl-D-alanyl-D-alanine + UDP (R05662, EC 2.4.1.227). Catalysed by UDP-N-acetylglucosamine--N-acetylmuramyl-(pentapeptide) pyrophosphoryl-undecaprenol N-acetylglucosamine transferase: murG.
  XTP <=> Xanthosine 5'-phosphate. XTP + H2O <=> Xanthosine 5'-phosphate + Diphosphate (R02720, EC 3.6.1.66). Catalysed by XTP/dITP diphosphohydrolase: BN148_1374c.
  Pantetheine <=> Pantetheine 4'-phosphate. ATP + Pantetheine <=> ADP + Pantetheine 4'-phosphate (R02971, EC 2.7.1.33). Catalysed by type III pantothenate kinase: BN148_0394c.
  3-Mercaptolactate <=> Mercaptopyruvate. 3-Mercaptolactate + NAD+ <=> Mercaptopyruvate + NADH + H+ (R03104, EC 1.1.1.27). Catalysed by L-lactate dehydrogenase: ldh.
  UDP-N-acetylmuramoyl-L-alanine <=> UDP-N-acetylmuramate. ATP + UDP-N-acetylmuramate + L-Alanine <=> ADP + Orthophosphate + UDP-N-acetylmuramoyl-L-alanine (R03193, EC 6.3.2.8). Catalysed by UDP-N-acetylmuramate--alanine ligase: murC (BN148_1054c).
  3'-AMP <=> Adenosine. 3'-AMP + H2O <=> Adenosine + Orthophosphate (R01562, EC 3.1.3.6). Catalysed by 5'/3'-nucleotidase: surE.
  3'-UMP <=> Uridine. 3'-UMP + H2O <=> Uridine + Orthophosphate (R01877, EC 3.1.3.6). Catalysed by 5'/3'-nucleotidase: surE.
  Carbamate <=> Carbamoyl phosphate. ATP + Carbamate <=> ADP + Carbamoyl phosphate (R01395, EC 6.3.5.5). Catalysed by carbamoyl-phosphate synthase large subunit: carB; carbamoyl-phosphate synthase small subunit: carA.
  D-Allose 6-phosphate <=> D-Allulose 6-phosphate (R09030, EC 5.3.1.6). Catalysed by ribose 5-phosphate isomerase B: rpiB.
  Hydrogen selenide <=> Selenophosphoric acid. ATP + Hydrogen selenide + H2O <=> AMP + Selenophosphoric acid + Orthophosphate (R03595, EC 2.7.9.3). Catalysed by selenide, water dikinase: selD (BN148_1504c).
  Selenophosphoric acid <=> L-Selenocysteinyl-tRNA(Sec). L-Seryl-tRNA(Sec) + Selenophosphoric acid <=> L-Selenocysteinyl-tRNA(Sec) + Orthophosphate (R08219, EC 2.9.1.1). Catalysed by L-seryl-tRNA(Ser) seleniumtransferase: selA (BN148_1378).
  Linoleate <=> Phosphatidylcholine. Phosphatidylcholine + H2O <=> 1-Acyl-sn-glycero-3-phosphocholine + Linoleate (R07064, EC 3.1.1.4). Catalysed by phospholipase A1/A2: pldA.
  Glutaminyl-tRNA <=> L-Glutamyl-tRNA(Gln). Glutaminyl-tRNA + L-Glutamate + Orthophosphate + ADP <=> L-Glutamyl-tRNA(Gln) + L-Glutamine + ATP + H2O (R03905, EC 6.3.5.7). Catalysed by aspartyl-tRNA(Asn)/glutamyl-tRNA(Gln) amidotransferase subunit A: gatA (BN148_1059c); aspartyl-tRNA(Asn)/glutamyl-tRNA(Gln) amidotransferase subunit B: gatB (BN148_1197c); aspartyl-tRNA(Asn)/glutamyl-tRNA(Gln) amidotransferase subunit C: gatC (BN148_0398).
  3'-CMP <=> Cytidine. 3'-CMP + H2O <=> Cytidine + Orthophosphate (R02370, EC 3.1.3.6). Catalysed by 5'/3'-nucleotidase: surE.
  L-Selenocystathionine <=> Selenohomocysteine. L-Selenocystathionine + H2O <=> Selenohomocysteine + Ammonia + Pyruvate (R04941, EC 4.4.1.13). Catalysed by cysteine-S-conjugate beta-lyase: metC'.
  Selenohomocysteine <=> L-Selenomethionine. Selenohomocysteine + 5-Methyltetrahydropteroyltri-L-glutamate <=> L-Selenomethionine + Tetrahydropteroyltri-L-glutamate (R09365, EC 2.1.1.14). Catalysed by 5-methyltetrahydropteroyltriglutamate--homocysteine methyltransferase: metE.
  L-Selenomethionine <=> Selenomethionyl-tRNA(Met). ATP + L-Selenomethionine + tRNA(Met) <=> AMP + Diphosphate + Selenomethionyl-tRNA(Met) (R04773, EC 6.1.1.10). Catalysed by methionyl-tRNA synthetase: metG (BN148_0838c).
  Guanosine 3'-phosphate <=> Guanosine. Guanosine 3'-phosphate + H2O <=> Guanosine + Orthophosphate (R02148, EC 3.1.3.6). Catalysed by 5'/3'-nucleotidase: surE.
  1-(1-Alkenyl)-sn-glycero-3-phosphoethanolamine <=> O-1-Alk-1-enyl-2-acyl-sn-glycero-3-phosphoethanolamine. O-1-Alk-1-enyl-2-acyl-sn-glycero-3-phosphoethanolamine + H2O <=> 1-(1-Alkenyl)-sn-glycero-3-phosphoethanolamine + Carboxylate (R07379, EC 3.1.1.4). Catalysed by phospholipase A1/A2: pldA.
  L-Allothreonine <=> L-2-Amino-3-oxobutanoic acid. L-Allothreonine + NADP+ <=> L-2-Amino-3-oxobutanoic acid + NADPH + H+ (R10851, EC 1.1.1.381). Catalysed by 3-hydroxy acid dehydrogenase / malonic semialdehyde reductase: BN148_0833c.
  (S)-2-Aminobutanoate <=> 2-Oxobutanoate. (S)-2-Aminobutanoate + 2-Oxoglutarate <=> 2-Oxobutanoate + L-Glutamate (R10991, EC 2.6.1.42). Catalysed by branched-chain amino acid aminotransferase: ilvE.
  H. pylori KDO2-lipid IVA <=> Stearoyl-KDO2-lipid IVA. Octadecanoyl-[acyl-carrier protein] + H. pylori KDO2-lipid IVA <=> Stearoyl-KDO2-lipid IVA + Acyl-carrier protein (R12193, EC 2.3.1.-). Catalysed by Kdo2-lipid IVA lauroyltransferase/acyltransferase: htrB.
  Acyl-[acyl-carrier protein] <=> Acyl phosphate. Acyl-[acyl-carrier protein] + Orthophosphate <=> Acyl phosphate + Acyl-carrier protein (R12240, EC 2.3.1.274). Catalysed by phosphate acyltransferase: plsX (BN148_0329c).
  beta-L-Fucopyranose <=> L-Fucono-1,5-lactone. beta-L-Fucopyranose + NADP+ <=> L-Fucono-1,5-lactone + NADPH + H+ (R13105, EC 1.1.1.435). Catalysed by L-fucose dehydrogenase: BN148_0485.
  2-Dehydro-3-deoxy-L-fuconate <=> (S)-Lactaldehyde. 2-Dehydro-3-deoxy-L-fuconate <=> Pyruvate + (S)-Lactaldehyde (R13181, EC 4.1.2.64). Catalysed by 2-dehydro-3-deoxy-L-fuconate aldolase: dapA (BN148_0481).
  Acyl-[acyl-carrier protein] + Malonyl-[acyl-carrier protein] <=> 3-Oxoacyl-[acyl-carrier protein] + CO2 + Acyl-carrier protein (R02768, EC 2.3.1.179). Catalysed by 3-oxoacyl-[acyl-carrier-protein] synthase II: fabF.

Other genes on the map
  ccoN (BN148_1490c): cbb3-type cytochrome c oxidase subunit I [K00404; EC 7.1.1.9]
  ccoO (BN148_1489c): cbb3-type cytochrome c oxidase subunit II [K00405]
  ccoP (BN148_1487c): cb-type cytochrome C oxidase subunit III [K00406]
  ccoQ (BN148_1488c): cb-type cytochrome C oxidase subunit IV [K00407]
  petA (BN148_1186c): ubiquinol-cytochrome C reductase iron-sulfur subunit [K00411; EC 7.1.1.8]
  petB (BN148_1185c): ubiquinol-cytochrome C reductase cytochrome B subunit [K00412]
  petC (BN148_1184c): ubiquinol-cytochrome C reductase cytochrome C subunit [K00413]
  atpB (BN148_1204c): F0F1 ATP synthase subunit A [K02108]
  atpF' (BN148_0102): F0F1 ATP synthase subunit B' [K02109]
  atpF (BN148_0103): F0F1 ATP synthase subunit B [K02109]
  atpE (BN148_0936): F0F1 ATP synthase subunit C [K02110]
  atpA (BN148_0105): F0F1 ATP synthase subunit alpha [K02111; EC 7.1.2.2, 7.2.2.1]
  atpD (BN148_0107): F0F1 ATP synthase subunit beta [K02112; EC 7.1.2.2, 7.2.2.1]
  atpH (BN148_0104): F0F1 ATP synthase subunit delta [K02113]
  atpC (BN148_0108): F0F1 ATP synthase subunit epsilon [K02114]
  atpG (BN148_0106): F0F1 ATP synthase subunit gamma [K02115]
  waaC (BN148_1133): heptosyltransferase I [K02841; EC 2.4.99.23]
  waaF (BN148_1148): heptosyltransferase II [K02843; EC 2.4.99.24]
  pbpB (BN148_0525c): penicillin-binding protein [K03587; EC 3.4.16.4]
  pbpA (BN148_0508): penicillin-binding protein [K05366; EC 2.4.99.28, 3.4.16.4]
  pbpC (BN148_0652): penicillin-binding protein [K05515; EC 3.4.16.4]
  BN148_1153: periplasmic cytochrome C [K08738]

Modules complete in this genome
  Valine/isoleucine biosynthesis, pyruvate => valine / 2-oxobutanoate => isoleucine (M00019)
  Serine biosynthesis, glycerate-3P => serine (M00020)
  Cysteine biosynthesis, serine => cysteine (M00021)
  Shikimate pathway, phosphoenolpyruvate + erythrose-4P => chorismate (M00022)
  Tryptophan biosynthesis, chorismate => tryptophan (M00023)
  Histidine biosynthesis, PRPP => histidine (M00026)
  Adenine ribonucleotide biosynthesis, IMP => ADP,ATP (M00049)
  Guanine ribonucleotide biosynthesis, IMP => GDP,GTP (M00050)
  Pyrimidine ribonucleotide biosynthesis, UMP => UDP/UTP,CDP/CTP (M00052)
  Cytochrome c oxidase, cbb3-type (M00156)
  Deoxyribonucleotide biosynthesis, ADP/GDP/CDP/UDP => dATP/dGTP/dCTP/dUTP (M00053)
  CMP-KDO biosynthesis, ribulose-5P => CMP-KDO (M00063)
  ADP-LDmanHep biosynthesis, sedoheptulose-7P => ADP-LDmanHep (M00064)
  NADH:quinone oxidoreductase, prokaryotes (M00144)
  Citrate cycle, first carbon oxidation, oxaloacetate => 2-oxoglutarate (M00010)
  Glycolysis, core module involving three-carbon compounds (M00002)
  Gluconeogenesis, oxaloacetate => fructose-6P (M00003)
  PRPP biosynthesis, ribose-5P => PRPP (M00005)
  Pentose phosphate pathway, non-oxidative phase, fructose-6P => ribose-5P (M00007)
  Proline biosynthesis, glutamate => proline (M00015)
  Lysine biosynthesis, succinyl-DAP pathway, aspartate => lysine (M00016)
  Threonine biosynthesis, aspartate => homoserine => threonine (M00018)
  Coenzyme A biosynthesis, pantothenate => CoA (M00120)
  Heme biosynthesis, plants and bacteria, glutamate => heme (M00121)
  Biotin biosynthesis, pimeloyl-ACP/CoA => biotin (M00123)
  Cytochrome bc1 complex respiratory unit (M00151)
  Dissimilatory nitrate reduction, nitrate => ammonia (M00530)
  Isoleucine biosynthesis, threonine => 2-oxobutanoate => isoleucine (M00570)
  Pimeloyl-ACP biosynthesis, BioC-BioH pathway, malonyl-ACP => pimeloyl-ACP (M00572)
  F-type ATPase, prokaryotes and chloroplasts (M00157)
  Phosphate acetyltransferase-acetate kinase pathway, acetyl-CoA => acetate (M00579)
  Leucine biosynthesis, 2-oxoisovalerate => 2-oxoisocaproate (M00432)
  Fatty acid biosynthesis, initiation (M00082)
  Fatty acid biosynthesis, elongation (M00083)
  Pyruvate oxidation, pyruvate => acetyl-CoA (M00307)
  Phosphatidylethanolamine (PE) biosynthesis, PA => PS => PE (M00093)
  Arginine biosynthesis, ornithine => arginine (M00844)
  Molybdenum cofactor biosynthesis, GTP => molybdenum cofactor (M00880)
  Menaquinone biosynthesis, modified futalosine pathway (M00931)
  CMP-Neu5Ac biosynthesis, bacteria, UDP-GlcNAc => CMP-Neu5Ac (M00922)
  Proline degradation, proline => glutamate (M00970)
  UDP-GlcNAc biosynthesis, prokaryotes, Fru-6P => UDP-GlcNAc (M00909)
  UDP-MurNAc biosynthesis, Fru-6P => UDP-MurNAc (M00995)
  GDP-DDmanHep biosynthesis, sedoheptulose-7P => GDP-DDmanHep (M01028)
  PreQ1 biosynthesis, GTP => 7-Aminomethyl-7-deazaguanine (M00988)
  CMP-Pse5Ac7Ac biosynthesis, UDP-GlcNAc => CMP-Pse5Ac7Ac (M01007)
  UDP-BacNAc4NAc biosynthesis, UDP-GlcNAc => UDP-BacNAc4NAc (M01010)
  CMP-Leg5Ac7Ac biosynthesis, UDP-BacNAc4NAc => CMP-Leg5Ac7Ac (M01011)
  UDP-Galf biosynthesis, UDP-Glc => UDP-Galf (M01004)
